Exchange reaction in Komagataella pastoris
Subsystem of Pichia pastoris GEM model (Ampholyt/ppa-yli-comparison), a genome-scale metabolic model of Komagataella pastoris. It holds 175 reactions.

Boundary reactions, extracellular space, both ways: H2O; Trehalose; D-Glucose; L-Asparagine; Ammonium; L-Aspartate; FMN; Phosphate; Riboflavin; Thiamine diphosphate; H+; Thiamine; Phosphatidylcholine, yeast-specific; Average fatty acid; 1-Acyl-sn-glycerol-3-phosphocholine, yeast-specific; episterol ester, yeast-specific; episterol; ergosterol ester, yeast-specific; Ergosterol; fecosterol ester, yeast-specific; fecosterol; lanosterol ester, yeast-specific; Lanosterol; zymosterol ester, yeast-specific; zymosterol; Thiamin monophosphate; Chitin (monomer); Chitosan; Acetate; sn-glycero-3-Phosphocholine; 1,3-beta-D-Glucan; phosphatidyl-1D-myo-inositol, yeast-specific; sn-Glycero-3-phospho-1-inositol; Allantoin; Oxygen; Sulfate; Nitrate; Sulfur; octadecenoate; Glycerol; D-Sorbitol; D-Mannitol; Fe2+; CO2; D-Lactate; Ethanol; Methanol; Formate; Pyruvate; 2-Hydroxybutyrate; 2-methylbutyl acetate; 2-Methylbutanal; 2-methyl-1-butanol; 2-methylpropanal; 2-Phenylethanol; 3-Carboxy-3-hydroxy-4-methylpentanoate; 3-Methylbutanal; (S)-3-Methyl-2-oxopentanoate; 4-Aminobenzoate; 5-Aminolevulinate; 8-Amino-7-oxononanoate; L-Arabinitol; 4-Aminobutanoate; Acetaldehyde; ethylacetate; acyl carrier protein; Adenine; Adenosine; L-Malate; 2-Oxoglutarate; D-Alanine; L-Alanine; Allantoate; S-Adenosyl-L-methionine; D-Arabinose; L-Arabinose; L-Arginine; BDOH; Biotin; Choline; Citrate; Carnitine; Cytosine; L-Cysteine; Cytidine; Deoxyadenosine; 7,8-Diaminononanoate; Deoxycytidine; Deoxyguanosine; Deoxyinosine; dTTP; Deoxyuridine; Ethanolamine; D-Fructose; Fumarate; D-Galactose; D-Glucosamine 6-phosphate; Glycolaldehyde; L-Glutamine; L-Glutamate; Glyoxylate; Glycine; Biomass; Guanosine; Oxidized glutathione; Reduced glutathione; Guanine; Hexadecanoate; Hexadecenoate; L-Histidine; Hypoxanthine; Isoamyl acetate; Isoamyl alcohol; isobutyl acetate; Isobutyl alcohol; Indole-3-acetaldehyde; L-Isoleucine; Indole-3-ethanol; Inosine; myo-Inositol; potassium; L-Leucine; L-Lactate; L-Lysine; Maltose; D-Mannose; Melibiose; L-Methionine; S-Methyl-L-methionine; Nicotinate; NADP; Sodium; N,N-bisformyl-dityrosine; Nicotinamide D-ribonucleotide; Oxaloacetate; octadecanoate; octadecadienoate; Ornithine; Phenylacetaldehyde; Adenosine 3',5'-bisphosphate; Phenethyl acetate; D-Phenylalanine; L-Phenylalanine; (R)-Pantothenate; L-Proline; Putrescine; L-Sorbitol; L-Serine; Sulfite; Spermidine.
Boundary reactions, extracellular space, both ways: Spermine; L-Sorbose; Succinate; Sucrose; Taurine; Thymidine; L-Threonine; Thymine; L-Tryptophan; tetradecanoate; L-Tyrosine; Uracil; Urea; Uridine; L-Valine; Xanthine; Xanthosine; D-Xylose; Xylitol; Pectin; D-Galacturonate; D-Arabitol; fab; rol; L-rhamnose.